Organism: Bos taurus
Category: Metabolic
Propagated by homology from PW037506

## Description
A triglyceride (TG, triacylglycerol, TAG, or triacylglyceride) is an ester derived from glycerol and three fatty acids. Triglycerides are the main constituents of body fat in humans and other animals, as well as vegetable fat. They are also present in the blood to enable the bidirectional transference of adipose fat and blood glucose from the liver, and are a major component of human skin oils. (Wikipedia) De novo biosynthesis of triglycerides is also known as the phosphatidic acid pathway, and it is mainly associated with the liver and adipose tissue. All membrane-localized enzymes are coloured dark green in the image. First, dihydroxyacetone phosphate (or glycerone phosphate) from glycolysis is used by the cytosolic enzyme glycerol-3-phosphate dehydrogenase [NAD(+)] to synthesize sn-glycerol 3-phosphate. Second, the mitochondrial outer membrane enzyme glycerol-3-phosphate acyltransferase esterifies an acyl-group to the sn-1 position of sn-glycerol 3-phosphate to form 1-acyl-sn-glycerol 3-phosphate (lysophosphatidic acid or LPA). The next three steps are localized to the endoplasmic reticulum membrane. The enzyme 1-acyl-sn-glycerol-3-phosphate acyltransferase converts LPA into phosphatidic acid (1,2-diacyl-sn-glycerol 3-phosphate) by esterifying an acyl-group to the sn-2 position of the glycerol backbone. Next, magnesium-dependent phosphatidate phosphatase catalyzes the conversion of phosphatidic acid into diacylglycerol. Last, the enzyme diacylglycerol O-acyltransferase synthesizes triacylglycerol from diacylglycerol and a fatty acyl-CoA.

## Reactions among these elements
1. Dihydroxyacetone phosphate + NADH => Glycerol 3-phosphate + NAD; catalysed by Glycerol-3-phosphate dehydrogenase [NAD(+)], cytoplasmic (GPD1)
2. Docosanoyl-CoA + Glycerol 3-phosphate => Coenzyme A + LysoPA(22:0/0:0); catalysed by Glycerol-3-phosphate acyltransferase (GNPAT)
3. LysoPA(22:0/0:0) + Isohexadecanoyl-CoA => Coenzyme A + PA(22:0/i-16:0); catalysed by 1-Acyl-sn-glycerol-3-phosphate acyltransferase (AGPAT1)
4. PA(22:0/i-16:0) + Water => DG(22:0/i-16:0/0:0) + Phosphate; catalysed by Phosphatidate phosphatase
5. DG(22:0/i-16:0/0:0) + Eicosanoyl-CoA => TG(22:0/i-16:0/20:0) + Coenzyme A; catalysed by Diacylglycerol O-acyltransferase

## Proteins
Glycerol-3-phosphate dehydrogenase [NAD(+)], cytoplasmic (GPD1, Q5EA88)

## Metabolites
Coenzyme A; DG(22:0/i-16:0/0:0); Dihydroxyacetone phosphate; Docosanoyl-CoA; Eicosanoyl-CoA; Glycerol 3-phosphate; Hydrogen Ion; Isohexadecanoyl-CoA; LysoPA(22:0/0:0); NAD; NADH; PA(22:0/i-16:0); Phosphate; TG(22:0/i-16:0/20:0); Water

Pathway: De Novo Triacylglycerol Biosynthesis TG(22:0/i-16:0/20:0) (PW163192)